pyruvate fermentation to (R)-acetoin II in an organism or community that the file does not name
Subsystem of MAGs_co_8030 (ParkinsonLab/ChickenGIT_modeling), a genome-scale metabolic model of an organism or community that the file does not name. It holds 7 reactions and 1 gene.

reaction | equation | compartment | EC | gene rule | PMID
rxn00003_c0: pyruvate:pyruvate acetaldehydetransferase (decarboxylating) | 2 Pyruvate + H+ => CO2 + ALCTT | cytosol | 2.2.1.6, 4.1.3.18 | MAGs_co_8030_fna2_22432_20774 | -
rxn02185_c0: 2-Acetolactate pyruvate-lyase (carboxylating) | ALCTT + TPP <=> Pyruvate + 2-Hydroxyethyl-ThPP | cytosol | 2.2.1.6, 4.1.3.18 | MAGs_co_8030_fna2_22432_20774 | -
rxn00011_c0: pyruvate:thiamin diphosphate acetaldehydetransferase (decarboxylating) | Pyruvate + H+ + TPP => CO2 + 2-Hydroxyethyl-ThPP | cytosol | 2.2.1.6, 4.1.3.18 | MAGs_co_8030_fna2_22432_20774 | -
rxn03194_c0: (S)-2-Aceto-2-hydroxybutanoate pyruvate-lyase (carboxylating) | 2-Hydroxyethyl-ThPP + 2-Oxobutyrate <=> TPP + 2-Aceto-2-hydroxybutanoate | cytosol | 2.2.1.6, 4.1.3.18 | MAGs_co_8030_fna2_22432_20774 | -
rxn15491_c0: (S)-2-Acetolactate pyruvate-lyase (carboxylating) | TPP + (2S)-2-hydroxy-2-methyl-3-oxobutanoate <=> Pyruvate + 2-Hydroxyethyl-ThPP | cytosol | 2.2.1.6, 4.1.3.18 | MAGs_co_8030_fna2_22432_20774 | -
rxn08043_c0: pyruvate:2-oxobutanoate acetaldehydetransferase (decarboxylating) | Pyruvate + H+ + 2-Oxobutyrate => CO2 + 2-Aceto-2-hydroxybutanoate | cytosol | 2.2.1.6, 4.1.3.18 | MAGs_co_8030_fna2_22432_20774 | -
rxn15021_c0: pyruvate:pyruvate acetaldehydetransferase (decarboxylating) | 2 Pyruvate + H+ => CO2 + (2S)-2-hydroxy-2-methyl-3-oxobutanoate | cytosol | 2.2.1.6, 4.1.3.18 | MAGs_co_8030_fna2_22432_20774 | -